cir (asaldivar93/cobra): Reactions with no subsystem (part 1 of 8)
Organism: an organism or community that the file does not name
1544 reactions and 3294 genes.

reaction | equation | compartment | EC | gene rule | PMID
_ou_CH4 | Methane (_CH4_ou) → Methane (_CH4_ex) | extracellular | - | - | -
_ou_METOH | Methanol (_METOH_ou) ⇌ Methanol (_METOH_ex) | extracellular | - | - | -
_ou_O2 | O2 (_OXYGEN_MOLECULE_ou) → O2 (_OXYGEN_MOLECULE_ex) | extracellular | - | - | -
_ou_NO3 | Nitrate (_NITRATE_ou) → Nitrate (_NITRATE_ex) | extracellular | - | - | -
_ou_Pi | Phosphate (_Pi_ou) → Phosphate (_Pi_ex) | extracellular | - | - | -
_ou_FE_2 | Fe2+ (_FE_2_ou) → Fe2+ (_FE_2_ex) | extracellular | - | - | -
_ou_NA_ | Sodium (_NA__ou) → Sodium (_NA__ex) | extracellular | - | - | -
_ou_MG_2 | Magnesium (_MG_2_ou) → Magnesium (_MG_2_ex) | extracellular | - | - | -
_ou_CO_2 | Co2+ (_CO_2_ou) → Co2+ (_CO_2_ex) | extracellular | - | - | -
_ou_CL_ | Chloride (_CL__ou) → Chloride (_CL__ex) | extracellular | - | - | -
_ou_SO4 | Sulfate (_SULFATE_ou) → Sulfate (_SULFATE_ex) | extracellular | - | - | -
_RXN_17391 | CPD-17989 → N-(N-acetyl-4-O-(2-(acetylamino)-2-deoxy-beta-D-glucopyranosyl)-1,6-anhydro-beta-muramoyl)-L-alanyl-D-gamma-glutamyl-(6R)-6-carboxy-L-lysyl-D-alanine | periplasm | - | EG11373 or EG10950 or EG10246 or G7533 or G7410 or G7457 or G6622 | -
_RXN_15838 | Nitrite + 2 PROTON + a reduced c-type cytochrome → Nitric oxide + Cytochromes-C-Oxidized + H2O | periplasm | - | G-250 | - Closed in the default model.
_NITRIC_OXIDE_REDUCTASE_RXN | 2 a reduced c-type cytochrome + 2 Nitric oxide + 2 PROTON → 2 Cytochromes-C-Oxidized + Nitrous oxide + H2O | periplasm | - | G-15280 or G-15279 or G-15277 or G-15276 or G-15264 or G-15263 or G-15261 or G-15266 or G-15267 or G-253 or G-254 | -
_RXN_12130 | 2 a reduced c-type cytochrome + Nitrous oxide + 2 PROTON → 2 Cytochromes-C-Oxidized + Nitrogen + H2O | periplasm | - | G-255 or G-80455 | -
_RXN_16659 | CPD-17927 + CPD-17931 ⇌ CPD-17932 + D-Alanine | periplasm | - | EG10748 or EG10605 or EG10341 or EG10606 | -
_RXN_16689 | CPD-17932 ⇌ CPD0-2579 + Di trans poly cis Undecaprenyl diphosphate + PROTON | periplasm | - | - | -
_BM_Peptidoglycan | 0.0001 Undecaprenyl-diphospho-N-acetylmuramoyl-L-alanyl-D-glutamyl-meso-2,6-diaminopimeloyl-D-alanyl-D-alanine [cytosol] + 5.5e-08 Undecaprenyl diphosphate [cytosol] + 7.6753e-06 CPD-17985 [periplasm] + 7.6753e-06 CPD0-2579 [periplasm] + 7.6753e-06 CPD-17986 [periplasm] + 7.6753e-06 CPD-18809 [periplasm] + 7.6753e-06 CPD-17987 [periplasm] + 7.6753e-06 CPD-17988 [periplasm] + 1.6735e-06 Gro-P-Teichoic-peptidoglycan [periplasm] → Peptidoglycan [cytosol] | several | - | - | -
_BIOMASS | 0.698777 Amino_Acids + 0.698777 FAME + 0.698777 Phospholipids + 0.698777 Intracellular_Metabolites + 0.698777 Cofactors + 0.698777 Peptidoglycan + 0.698777 Cell_wall + 0.698777 RNA + 0.698777 DNA + 0.698777 Ectoine + 0.698777 Carbohydrates + 0.0063 ATP + 0.0063 H2O + 0.001 Nicotinamide adenine dinucleotide phosphate - reduced + 0.002 Nicotinamide adenine dinucleotide - reduced → biomass + 0.0063 ADP + 0.0063 Phosphate + 0.00783478 PROTON + 0.001 Nicotinamide adenine dinucleotide phosphate + 0.002 Nicotinamide adenine dinucleotide | cytosol | - | - | -
_RXN_16691 | CPD-17969 ⇌ CPD-18809 + PROTON + Di trans poly cis Undecaprenyl diphosphate | periplasm | - | - | -
_RXN_16687 | CPD-17926 ⇌ CPD-17986 + Di trans poly cis Undecaprenyl diphosphate + PROTON | periplasm | - | - | -
_RXN_16690 | CPD-17947 ⇌ CPD-17988 + Di trans poly cis Undecaprenyl diphosphate + PROTON | periplasm | - | - | -
_RXN_16688 | CPD-17968 ⇌ CPD-17987 + Di trans poly cis Undecaprenyl diphosphate + PROTON | periplasm | - | - | -
_RXN_16685 | CPD-17927 ⇌ CPD-17985 + Di trans poly cis Undecaprenyl diphosphate + PROTON | periplasm | - | - | -
_RXN_16665 | CPD-17926 + Glycine ⇌ CPD-17969 + D-Alanine | periplasm | - | EG11253 | -
_RXN_16664 | CPD-17926 + H2O ⇌ CPD-17968 + D-Alanine | periplasm | - | EG11253 | -
_RXN_16660 | CPD-17926 + CPD-17931 ⇌ CPD-17947 + D-Alanine | periplasm | - | EG11253 or G6904 | -
_RXN_16649 | CPD-17927 + H2O ⇌ CPD-17926 + D-Alanine | periplasm | - | EG10203 or EG10201 or EG11893 or EG12867 or EG10202 or EG10748 or EG10605 or G7265 | -
_FLAVONADPREDUCT_RXN | Nicotinamide adenine dinucleotide phosphate + Flavodoxin (reduced) - obsolete ⇌ Flavodoxin (oxidized) - obsolete + Nicotinamide adenine dinucleotide phosphate - reduced + PROTON | cytosol | - | SYNPCC7942_0978 or EG10628 | -
_SORBDEG_PWY | D-Sorbitol 6-phosphate + Nicotinamide adenine dinucleotide ⇌ Beta-D-Fructose 6-phosphate + Nicotinamide adenine dinucleotide - reduced + PROTON | cytosol | - | G-134 or G-9972 or EG10971 | -
_PGLUCISOM_RXN | D-Glucose 6-phosphate ⇌ Beta-D-Fructose 6-phosphate | cytosol | - | G-1641 or AT4G24620 or G-9931 or G-9935 or HS02693 or G-196 or G-14846 or YBR196C or G-9170 or G-12037 or G-3205 or G185E-5101 or G-58750 or EG10702 | -
_6PFRUCTPHOS_RXN | ATP + Beta-D-Fructose 6-phosphate → PROTON + ADP + 1,6-di-O-phosphono-beta-D-fructofuranose | cytosol | - | G-15965 or G-197 or G-9934 or HS06881 or HS07832 or HS00894 or G-17785 or YMR205C or YGR240C or EG10699 or EG10700 | -
_F16ALDOLASE_RXN | 1,6-di-O-phosphono-beta-D-fructofuranose ⇌ Dihydroxyacetone phosphate + Glyceraldehyde 3-phosphate | cytosol | - | G-402 or G-403 or G-198 or G-9173 or G-17679 or G-17678 or G-9937 or G-11159 or G-11161 or HS03200 or HS07647 or HS06234 or EG10282 or G7129 | -
_TRIOSEPISOMERIZATION_RXN | Dihydroxyacetone phosphate ⇌ Glyceraldehyde 3-phosphate | cytosol | - | G-401 or G-221 or G-199 or G-9174 or AT3G55440 or G-9939 or G-9940 or G-11104 or G-11158 or HS03441 or EG11015 | -
_GAPOXNPHOSPHN_RXN | Glyceraldehyde 3-phosphate + Phosphate + Nicotinamide adenine dinucleotide ⇌ PROTON + 3-Phospho-D-glyceroyl phosphate + Nicotinamide adenine dinucleotide - reduced | cytosol | - | G-222 or G-200 or G-6981 or G-9865 or AT3G26650 or G-125 or G-9973 or G-10014 or G-14646 or HS03433 or HS02793 or EG10367 | -
_PHOSGLYPHOS_RXN | 3-Phospho-D-glyceroyl phosphate + ADP ⇌ 3-Phospho-D-glycerate + ATP | cytosol | - | G-399 or G-221 or G-201 or G-17677 or G-126 or G-10015 or HS10215 or HS02359 or EG10703 | -
_3PGAREARR_RXN | 3-Phospho-D-glycerate ⇌ D-Glycerate 2-phosphate | cytosol | - | G-202 or G-3786 or G-3787 or G-9857 or G-11105 or G-11106 or SYNPCC7942_0485 or EG12296 | -
_RXN_15513 | 3-Phospho-D-glycerate ⇌ D-Glycerate 2-phosphate | cytosol | - | EG11699 or YKL152C or HS09121 or HS10286 or HS10491 or G-3784 | -
_2PGADEHYDRAT_RXN | D-Glycerate 2-phosphate ⇌ Phosphoenolpyruvate + H2O | cytosol | - | G-223 or G-203 or G-3282 or G-9181 or AT2G36530 or G-9856 or G-128 or G-9979 or G-11103 or HS01152 or HS10646 or HS03116 or YHR174W or SYNPCC7942_0639 or EG10258 | -
_2_7_3_9_RXN | Hpr-Histidine + Phosphoenolpyruvate → Pyruvate + Hpr-pi-phospho-L-histidines | cytosol | - | EG10789 | -
_4_HYDROXY_2_KETOPIMELATE_LYSIS_RXN | (4S)-4-hydroxy-2-oxoheptanedioate ⇌ Succinic semialdehyde + Pyruvate | cytosol | - | G-2007 | -
_DIHYDRODIPICSYN_RXN | Pyruvate + L-Aspartate 4-semialdehyde → (2S,4S)-4-hydroxy-2,3,4,5-tetrahydrodipicolinate(2-) + H2O + PROTON | cytosol | - | G-4942 or G-5065 or GM-DAPA or BSU16770 or EG10205 | -
_RXN_14014 | (2S,4S)-4-hydroxy-2,3,4,5-tetrahydrodipicolinate(2-) + Nicotinamide adenine dinucleotide - reduced + PROTON → (2S)-2,3,4,5-tetrahydropyridine-2,6-dicarboxylate + Nicotinamide adenine dinucleotide + H2O | cytosol | - | G-5068 or G-4943 or G185E-7022 or EG10206 | -
_TETHYDPICSUCC_RXN | H2O + (2S)-2,3,4,5-tetrahydropyridine-2,6-dicarboxylate + Succinyl-CoA → N-Succinyl-2-L-amino-6-oxoheptanedioate + Coenzyme A | cytosol | - | EG10207 | -
_SUCCINYLDIAMINOPIMTRANS_RXN | L-Glutamate + N-Succinyl-2-L-amino-6-oxoheptanedioate → 2-Oxoglutarate + N-Succinyl-LL-2,6-diaminoheptanedioate | cytosol | - | G-5001 or EG10946 or EG10066 | -
_ACETYLORNTRANSAM_RXN | L-Glutamate + N-Acetyl-L-glutamate 5-semialdehyde ⇌ N2-Acetyl-L-ornithine + 2-Oxoglutarate | cytosol | - | G-292 or YOL140W or G-8985 or EG10361 or G6944 or EG10066 | -
_SUCCORNTRANSAM_RXN | N2-Succinyl-L-ornithine + 2-Oxoglutarate ⇌ L-Glutamate + N2-Succinyl-L-glutamate 5-semialdehyde | cytosol | - | G-8985 or G6944 | -
_SUCCGLUALDDEHYD_RXN | N2-Succinyl-L-glutamate 5-semialdehyde + Nicotinamide adenine dinucleotide + H2O → N2-Succinyl-L-glutamate + Nicotinamide adenine dinucleotide - reduced + 2 PROTON | cytosol | - | G6942 | -
_SUCCGLUDESUCC_RXN | N2-Succinyl-L-glutamate + H2O → L-Glutamate + Succinate | cytosol | - | G6940 | -
_RXN_11103 | ATP + L-Glutamate + 5,6,7,8-tetrahydromethanopterin → PROTON + Tetrahydrosarcinapterin + ADP + Phosphate | cytosol | - | G-11705 | -
_RXN_12908 | CH3-Co(III)FeSP + Tetrahydrosarcinapterin ⇌ Co(I)FeSP + N5-methyl-tetrahydrosarcinapterin + PROTON | cytosol | - | G-359 or G-360 | -
_MTRMBARK_RXN | N5-methyl-tetrahydrosarcinapterin + Coenzyme m → Methylcoenzyme m + Tetrahydrosarcinapterin | cytosol | - | - | -
_METHCOCLTH_RXN | 5-Methyltetrahydrofolate + Co(I)FeSP + PROTON → CH3-Co(III)FeSP + 5,6,7,8-Tetrahydrofolate | cytosol | - | G-3401 | -
_ACETYLSYNCLTH_RXN | Carbon monoxide + CH3-Co(III)FeSP + Coenzyme A → Acetyl-CoA + Co(I)FeSP + PROTON | cytosol | - | G-12415 or G-358 | -
_N_ACETYLTRANSFER_RXN | L-Glutamate + Acetyl-CoA → PROTON + N-Acetyl-L-glutamate + Coenzyme A | cytosol | - | G-289 or YJL071W or G18NG-12357 or YMR062C or EG10063 | -
_ACETYLGLUTKIN_RXN | N-Acetyl-L-glutamate + ATP ⇌ N-Acetyl-L-glutamyl 5-phosphate + ADP | cytosol | - | G-290 or YER069W or EG10064 | -
_N_ACETYLGLUTPREDUCT_RXN | PROTON + N-Acetyl-L-glutamyl 5-phosphate + Nicotinamide adenine dinucleotide phosphate - reduced ⇌ N-Acetyl-L-glutamate 5-semialdehyde + Nicotinamide adenine dinucleotide phosphate + Phosphate | cytosol | - | G-291 or YER069W or EG10065 | -
_PYRUFLAVREDUCT_RXN | Acetyl-CoA + CO2 + PROTON + 2 Reduced ferredoxin → Coenzyme A + 2 Oxidized ferredoxin + Pyruvate | cytosol | - | G-9949 or G-227 or G-226 or G-225 or G-224 or G-9190 or G-9189 or G-9188 or G-9187 or G-9214 or G-9213 or G-9212 or G-9211 or G-9210 or G-9249 or G-9248 or G-9247 or G-9246 or G-10134 or G-11102 or G-11101 or G-11100 or G-11099 or GIO2-1744 or G-9244 | -
_RXN_16834 | Crotonoyl-CoA + 2 Nicotinamide adenine dinucleotide - reduced + 2 Oxidized ferredoxin → Butanoyl-CoA + 2 Nicotinamide adenine dinucleotide + 2 Reduced ferredoxin | cytosol | - | - | -
_PHOSPHATE_BUTYRYLTRANSFERASE_RXN | Butanoyl-CoA + Phosphate → Butanoyl phosphate + Coenzyme A | cytosol | - | G-99 | -
_BUTYRATE_KINASE_RXN | Butanoyl phosphate + ADP → 1-butanoate + ATP | cytosol | - | G-100 | -
_R11_RXN | Butanoyl-CoA + Acetate → 1-butanoate + Acetyl-CoA | cytosol | - | G-10261 | -
_ACETYL_COA_ACETYLTRANSFER_RXN | 2 Acetyl-CoA ⇌ Acetoacetyl-CoA + Coenzyme A | cytosol | - | EG11672 or G-44561 or G-17752 or AT5G48230 or AT5G47720 or G-14620 or G-15031 or G-10356 or G-10255 or HS01167 or HS04399 or G-9968 or YPL028W or G-96 or G-80394 or G-80637 | -
_RXN_11662 | Acetoacetyl-CoA + Nicotinamide adenine dinucleotide - reduced + PROTON ⇌ (S)-3-Hydroxybutanoyl-CoA + Nicotinamide adenine dinucleotide | cytosol | - | G-97 or G-15030 or G-14640 or G-44560 | -
_RXN_11667 | (S)-3-Hydroxybutanoyl-CoA → H2O + Crotonoyl-CoA | cytosol | - | G-98 or G-10256 or G-15030 or G-9169 | -
_BUTYRYL_COA_DEHYDROGENASE_RXN | Crotonoyl-CoA + ETF-Reduced → Butanoyl-CoA + ETF-Oxidized + PROTON | cytosol | - | G-93 or G-9255 or G-10257 or HS04619 | - Closed in the default model.
_2_8_3_9_RXN | Butanoyl-CoA + Acetoacetate → 1-butanoate + Acetoacetyl-CoA | cytosol | - | G-105 or G-106 | -
_RXN_5901 | Acetoacetyl-CoA + Nicotinamide adenine dinucleotide phosphate - reduced + PROTON → (3R)-3-Hydroxybutanoyl-CoA + Nicotinamide adenine dinucleotide phosphate | cytosol | - | G-9969 or G-10357 or G-14621 | -
_3_HYDROXBUTYRYL_COA_DEHYDRATASE_RXN | (3R)-3-Hydroxybutanoyl-CoA ⇌ Crotonoyl-CoA + H2O | cytosol | - | G6708 | -
_RXN_8957 | Crotonoyl-CoA + CO2 + Nicotinamide adenine dinucleotide phosphate - reduced → (2S)-2-ethylmalonyl-CoA + Nicotinamide adenine dinucleotide phosphate | cytosol | - | G-10363 or G-54993 | -
_RXN_16391 | (2S)-2-ethylmalonyl-CoA → (2R)-ethylmalonyl-CoA | cytosol | - | G-43891 | -
_RXN_8958 | (2R)-ethylmalonyl-CoA → (2S)-methylsuccinyl-CoA | cytosol | - | G-43890 | -
_RXN_8959 | (2S)-methylsuccinyl-CoA + ETF-Oxidized + PROTON → 2-methylfumaroyl-CoA + ETF-Reduced | cytosol | - | G-43889 | -
_RXN_8960 | 2-methylfumaroyl-CoA + H2O ⇌ L-erythro-3-methylmalyl-CoA | cytosol | - | G-10358 or G-12550 or G-15079 | -
_RXN_8961 | L-erythro-3-methylmalyl-CoA ⇌ Glyoxylate + Propanoyl-CoA | cytosol | - | G-10359 or G-10372 or G-12545 or G-54992 | -
_ISOCIT_CLEAV_RXN | (+)-threo-isocitric acid ⇌ Glyoxylate + Succinate | cytosol | - | AT3G21720 or G185E-4594 or EG10022 | -
_MALSYN_RXN | Acetyl-CoA + H2O + Glyoxylate → PROTON + L-Malate + Coenzyme A | cytosol | - | G185E-6032 or AT5G03860 or YNL117W or YIR031C or G-16070 or HS04862 or EG20080 or EG10023 | -
_MALATE_DEH_RXN | Oxaloacetate + Nicotinamide adenine dinucleotide - reduced + PROTON ⇌ L-Malate + Nicotinamide adenine dinucleotide | cytosol | - | G-3283 or G185E-5411 or G-9929 or HS07366 or AT5G09660 or AT1G53240 or AT2G22780 or G-15177 or G-15187 or AT3G47520 or HS00361 or G-17775 or EG10576 | -
_FUMHYDR_RXN | L-Malate ⇌ Fumarate + H2O | cytosol | - | HP1325 or G185E-5263 or HS01735 or AT5G50950 or G-17782 or EG10357 or EG10356 or EG11162 or G6903 or EG10358 | -
_AICARSYN_RXN | (S)-2-[5-Amino-1-(5-phospho-D-ribosyl)imidazole-4-carboxamido]succinate ⇌ Fumarate + 5-Amino-1-(5-Phospho-D-ribosyl)imidazole-4-carboxamide | cytosol | - | YLR359W or HS02059 or G-34506 or EG11314 | -
_AICARTRANSFORM_RXN | 5-Amino-1-(5-Phospho-D-ribosyl)imidazole-4-carboxamide + 10-Formyltetrahydrofolate ⇌ 5-Formamido-1-(5-phospho-D-ribosyl)imidazole-4-carboxamide + 5,6,7,8-Tetrahydrofolate | cytosol | - | YMR120C or YLR028C or HS06490 or EG10795 | -
_IMPCYCLOHYDROLASE_RXN | 5-Formamido-1-(5-phospho-D-ribosyl)imidazole-4-carboxamide → IMP + H2O | cytosol | - | G-11183 or YMR120C or YLR028C or HS06490 or EG10795 | -
_IMP_DEHYDROG_RXN | IMP + H2O + Nicotinamide adenine dinucleotide ⇌ (9-D-Ribosylxanthine)-5'-phosphate + Nicotinamide adenine dinucleotide - reduced + PROTON | cytosol | - | IMPDH or HS02896 or HS11242 or EG10421 | -
_XMPXAN_RXN | (9-D-Ribosylxanthine)-5'-phosphate + H2O → Xanthosine + Phosphate | cytosol | - | HS01216 or HS05981 | -
_XANTHOSINEPHOSPHORY_RXN | Xanthosine + Phosphate ⇌ Xanthine + Alpha-D-Ribose 1-phosphate | cytosol | - | HS02151 or G85 or EG12159 | -
_RXN0_1402 | Alpha-D-Ribose 1-phosphate + ATP → ADP + 1,5-di-O-phosphonato-alpha-D-ribofuranose + PROTON | cytosol | - | - | -
_PHOSPHORIBOKINASE_RXN | D-Ribose 5-phosphate + ATP ⇌ ADP + 1,5-di-O-phosphonato-alpha-D-ribofuranose + PROTON | cytosol | - | - | -
_RXN0_5199 | Guanosine + Phosphate ⇌ Guanine + Alpha-D-Ribose 1-phosphate | cytosol | - | HS02151 or G-44360 or G85 or EG10222 or EG12159 | -
_GUANINE_DEAMINASE_RXN | PROTON + H2O + Guanine → Ammonia + Xanthine | cytosol | - | HS04276 or G-17949 or G7502 | -
_R127_RXN | Xanthine + H2O → PROTON + 4-Ureido-5-imidazolecarboxylic acid | cytosol | - | - | -
_R128_RXN | 4-Ureido-5-imidazolecarboxylic acid + H2O + 2 PROTON → 4-Amino-5-imidazolecarboxylic acid + CO2 + Ammonia | cytosol | - | - | -
_R62_RXN | 4-Amino-5-imidazolecarboxylic acid → 1H-imidazol-4-amine + CO2 | cytosol | - | - | -
_R13_RXN | 1H-imidazol-4-amine + H2O + PROTON → Ammonia + 3,5-dihydro-4H-imidazol-4-one | cytosol | - | - | -
_R63_RXN | 3,5-dihydro-4H-imidazol-4-one + H2O ⇌ Formiminoglycine | cytosol | - | - | -
_GLYCINE_FORMIMINOTRANSFERASE_RXN | Formiminoglycine + 5,6,7,8-Tetrahydrofolate ⇌ 5forthf + Glycine | cytosol | - | - | -
_4_3_1_4_RXN | 5forthf + 2 PROTON ⇌ Ammonia + 5,10-Methenyltetrahydrofolate | cytosol | - | HS08479 | -
_METHYLENETHFDEHYDROG_NADP_RXN | 5,10-Methylenetetrahydrofolate + Nicotinamide adenine dinucleotide phosphate ⇌ 5,10-Methenyltetrahydrofolate + Nicotinamide adenine dinucleotide phosphate - reduced | cytosol | - | G-12417 or G-161 or G-3001 or G-3106 or G-6721 or HS02138 or G-55159 or EG10328 | -
_METHENYLTHFCYCLOHYDRO_RXN | 5,10-Methenyltetrahydrofolate + H2O ⇌ 10-Formyltetrahydrofolate + PROTON | cytosol | - | G-12417 or G-161 or G-3003 or G-3106 or G-6721 or HS02138 or G-55159 or HS00858 or EG10328 | -
_FORMYLTHFDEFORMYL_RXN | 10-Formyltetrahydrofolate + H2O → Formate + PROTON + 5,6,7,8-Tetrahydrofolate | cytosol | - | HS07217 or HS06100 or EG11819 | -
_FORMATETHFLIG_RXN | ATP + Formate + 5,6,7,8-Tetrahydrofolate → ADP + 10-Formyltetrahydrofolate + Phosphate | cytosol | - | G-3265 or G-3002 or AT1G50480 or G-6724 or HS02138 or G-9991 | -
_GART_RXN | N1-(5-Phospho-D-ribosyl)glycinamide + 10-Formyltetrahydrofolate ⇌ N2-Formyl-N1-(5-phospho-D-ribosyl)glycinamide + PROTON + 5,6,7,8-Tetrahydrofolate | cytosol | - | YDR408C or HS08358 or EG10799 | -
_FGAMSYN_RXN | ATP + N2-Formyl-N1-(5-phospho-D-ribosyl)glycinamide + L-Glutamine + H2O ⇌ PROTON + L-Glutamate + ADP + Phosphate + Phosphoribosylformylglycineamidine | cytosol | - | YGR061C or HS11329 or EG10797 | -
_AIRS_RXN | ATP + Phosphoribosylformylglycineamidine ⇌ PROTON + ADP + Phosphate + 5-Aminoimidazole ribonucleotide | cytosol | - | YGL234W or HS08358 or EG10798 | -
_RXN0_742 | 5-Aminoimidazole ribonucleotide + ATP + Bicarbonate → 2 PROTON + 5-phosphoribosyl-5-carboxyaminoimidazole + ADP + Phosphate | cytosol | - | EG10796 | -
_RXN0_743 | 5-phosphoribosyl-5-carboxyaminoimidazole → 5-amino-1-(5-phospho-D-ribosyl)imidazole-4-carboxylate | cytosol | - | EG10793 | -
_SAICARSYN_RXN | ATP + 5-amino-1-(5-phospho-D-ribosyl)imidazole-4-carboxylate + 1-deoxy-1-(N6-lysino)-D-fructose → PROTON + ADP + Phosphate + (S)-2-[5-Amino-1-(5-phospho-D-ribosyl)imidazole-4-carboxamido]succinate | cytosol | - | YAR015W or HS05155 or EG10791 | -
_PYRIMSYN1_RXN | (S)-S-adenosyl-L-methionine + 5-Aminoimidazole ribonucleotide ⇌ 4-Amino-2-methyl-5-phosphomethylpyrimidine + 5'-Deoxyadenosine + L-Methionine + Formate + Carbon monoxide + 3 PROTON | cytosol | - | AT2G29630 or G-11356 or BSU08790 or EG11585 | -
_PYRIMSYN3_RXN | 4-Amino-2-methyl-5-phosphomethylpyrimidine + ATP ⇌ 2-Methyl-4-amino-5-hydroxymethylpyrimidine diphosphate + ADP | cytosol | - | AT1G22940 or BSU11710 or G3O-33466 or G3O-34143 or G7135 | -
_RXN_12610 | 2-(2-carboxy-4-methylthiazol-5-yl)ethyl phosphate + 2-Methyl-4-amino-5-hydroxymethylpyrimidine diphosphate + 2 PROTON → Thiamin monophosphate + CO2 + Diphosphate | cytosol | - | BSU38290 or G-14647 | -
_THI_P_KIN_RXN | Thiamin monophosphate + ATP → Thiamine diphosphate + ADP | cytosol | - | BSU05900 or G6234 | -
_BM_Cofactors | 1.615e-07 Thiamine diphosphate [cytosol] + 1.615e-07 Riboflavin [cytosol] + 6.3e-11 Adenosylcobalamin [cytosol] + 2.2e-07 Ubiquinol [intramembrane] + 3.38667e-07 Coenzyme A [cytosol] + 2.2e-07 FMN [cytosol] + 2.21e-07 10-Formyltetrahydrofolate [cytosol] + 2.21e-07 Flavin adenine dinucleotide oxidized [cytosol] + 2.2e-07 Reduced glutathione [cytosol] + 2.23e-07 2-Octaprenylphenol [cytosol] + 2.23e-07 5,10-Methylenetetrahydrofolate [cytosol] + 2.23e-07 Pyridoxal 5'-phosphate [cytosol] + 2.21e-07 (S)-S-adenosyl-L-methionine [cytosol] + 2.23e-07 5,6,7,8-Tetrahydrofolate [cytosol] + 1e-07 Menaquinol [intramembrane] + 2.2e-07 Protoheme [cytosol] → Cofactors [cytosol] | several | - | - | -
_RXN_12611 | (2R,5Z)-4-methyl-5-[2-(phosphonatooxy)ethylidene]-2,5-dihydro-1,3-thiazole-2-carboxylate + 2-Methyl-4-amino-5-hydroxymethylpyrimidine diphosphate + 2 PROTON ⇌ Thiamin monophosphate + CO2 + Diphosphate | cytosol | - | EG11586 | -
_RXN_11319 | (S)-S-adenosyl-L-methionine + L-Tyrosine + Nicotinamide adenine dinucleotide phosphate - reduced ⇌ Dehydroglycine + P-Cresol + 5'-Deoxyadenosine + L-Methionine + Nicotinamide adenine dinucleotide phosphate + PROTON | cytosol | - | EG11590 | -
_RXN_10620 | (S)-S-adenosyl-L-methionine + De-hypoxanthine futalosine ⇌ Cyclic de-hypoxanthine futalosine + L-Methionine + 5'-Deoxyadenosine + PROTON | cytosol | - | G-11331 or G-17732 or G-17740 or G-17741 or G-17744 | -
_RXN0_6734 | (S)-S-adenosyl-L-methionine + 1-O-(methylphosphinato)-5-O-phosphonato-alpha-D-ribofuranose + A(H2) ⇌ 5-phosphonato-alpha-D-ribose cyclic-1,2-phosphate + Methane + 5'-Deoxyadenosine + L-Methionine + PROTON + A | cytosol | - | EG10719 | -
_GLUCONATE_2_DEHYDROGENASE_RXN | D-Gluconate + A → 2-Dehydro-D-gluconate + A(H2) | cytosol | - | G-15999 or G-15998 or G-15997 or G-15994 or G-15995 or G-15996 | -
_DEHYDOGLUCONOKINASE_RXN | 2-Dehydro-D-gluconate + ATP → PROTON + 6-Phospho-2-dehydro-D-gluconate + ADP | cytosol | - | - | -
_1_1_1_43_RXN | 6-Phospho-2-dehydro-D-gluconate + Nicotinamide adenine dinucleotide - reduced + PROTON → 6-Phospho-D-gluconate + Nicotinamide adenine dinucleotide | cytosol | - | - | -
_6PGLUCONDEHYDROG_RXN | 6-Phospho-D-gluconate + Nicotinamide adenine dinucleotide → D-Ribulose 5-phosphate + CO2 + Nicotinamide adenine dinucleotide - reduced | cytosol | - | - | -
_RIB5PISOM_RXN | D-Ribose 5-phosphate ⇌ D-Ribulose 5-phosphate | cytosol | - | G-395 or EG11827 or EG11443 | -
_PHOSPHORIBULOKINASE_RXN | D-Ribulose 5-phosphate + ATP ⇌ PROTON + D-Ribulose 1,5-bisphosphate + ADP | cytosol | - | G-396 or AT1G32060 | -
_RIBULOSE_BISPHOSPHATE_CARBOXYLASE_RXN | CO2 + D-Ribulose 1,5-bisphosphate + H2O → 2 3-Phospho-D-glycerate + 2 PROTON | cytosol | - | G-526 or G-527 or G-10107 or G-10114 or AT5G38430 or AT1G67090 or AT5G38410 or ATCG00490 or AT5G38420 | - Closed in the default model.
_PGLYCDEHYDROG_RXN | 3-Phospho-D-glycerate + Nicotinamide adenine dinucleotide ⇌ PROTON + 3-Phosphohydroxypyruvate + Nicotinamide adenine dinucleotide - reduced | cytosol | - | G-7941 or AT1G17745 or HS01776 or G-58360 or EG10944 | -
_PSERTRANSAM_RXN | L-Glutamate + 3-Phosphohydroxypyruvate ⇌ O-Phospho-L-serine + 2-Oxoglutarate | cytosol | - | G-7964 or AT4G35630 or G-12236 or G-12235 or HS05946 or G-58361 or EG10946 | -
_ISOCITDEH_RXN | (+)-threo-isocitric acid + Nicotinamide adenine dinucleotide phosphate ⇌ 2-Oxoglutarate + CO2 + Nicotinamide adenine dinucleotide phosphate - reduced | cytosol | - | EG10489 or G-9207 or G-12551 or AT1G65930 or G-10013 or G185E-7615 or HP0027 or YLR174W or HS06502 or HS00021 | -
_HISTAMINOTRANS_RXN | 3-(Imidazol-4-yl)-2-oxopropyl phosphate + L-Glutamate ⇌ L-Histidinol phosphate + 2-Oxoglutarate | cytosol | - | G-212 or G-276 or EG10446 | -
_BRANCHED_CHAINAMINOTRANSFERILEU_RXN | L-Glutamate + (S)-3-Methyl-2-oxopentanoate ⇌ L-Isoleucine + 2-Oxoglutarate | cytosol | - | G-9096 or YHR208W or G-9241 or G-9245 or EG10497 | -
_BRANCHED_CHAINAMINOTRANSFERLEU_RXN | L-Leucine + 2-Oxoglutarate ⇌ L-Glutamate + 4-Methyl-2-oxopentanoate | cytosol | - | G-9096 or YHR208W or G-9241 or EG11040 or EG10497 | -
_2KETO_4METHYL_PENTANOATE_DEHYDROG_RXN | 4-Methyl-2-oxopentanoate + Coenzyme A + Nicotinamide adenine dinucleotide ⇌ Isovaleryl-CoA + CO2 + Nicotinamide adenine dinucleotide - reduced | cytosol | - | HS11696 or HS11695 or HS11697 or G-9089 or G-9088 or G-9091 or G-9092 or HS01727 | -
_RXN0_2301 | Isovaleryl-CoA + ETF-Oxidized + PROTON ⇌ 3-Methylbut-2-enoyl-CoA + ETF-Reduced | cytosol | - | G-12368 or G-9098 or EG11811 | -
_METHYLCROTONYL_COA_CARBOXYLASE_RXN | 3-Methylbut-2-enoyl-CoA + Bicarbonate + ATP ⇌ 3-Methylglutaconyl-CoA + ADP + Phosphate + PROTON | cytosol | - | HS01269 or HS05575 or G-12380 or G-12381 | -
_METHYLGLUTACONYL_COA_HYDRATASE_RXN | H2O + 3-Methylglutaconyl-CoA ⇌ (3S)-3-hydroxy-3-methylglutaryl-CoA | cytosol | - | HS07490 or G-12377 or G-43710 | -
_HYDROXYMETHYLGLUTARYL_COA_LYASE_RXN | (3S)-3-hydroxy-3-methylglutaryl-CoA → Acetoacetate + Acetyl-CoA | cytosol | - | G-9191 or HS04116 or G-12374 | -
_ACETOACETATE_DECARBOXYLASE_RXN | Acetoacetate + PROTON → Acetone + CO2 | cytosol | - | G-104 | -
_ISOPROPANOL_DEHYDROGENASE_NADP__RXN | Acetone + Nicotinamide adenine dinucleotide phosphate - reduced + PROTON → 2-Propanol + Nicotinamide adenine dinucleotide phosphate | cytosol | - | HS08983 or G-14637 | -
_RXNI_2 | Succinyl-CoA + Acetoacetate → Succinate + Acetoacetyl-CoA | cytosol | - | HP0691 or HP0692 or HS01447 | -
_ACETOACETYL_COA_TRANSFER_RXN | Acetate + Acetoacetyl-CoA → Acetyl-CoA + Acetoacetate | cytosol | - | G-105 or G-106 or EG11669 or EG11670 | -
_CITSYN_RXN | Acetyl-CoA + H2O + Oxaloacetate → Citrate + Coenzyme A + PROTON | cytosol | - | HP0026 or G185E-5050 or HS00768 or G-12149 or AT2G44350 or G-12552 or G-15977 or YPR001W or EG10402 | -
_ACONITATEDEHYDR_RXN | Citrate ⇌ Cis-Aconitate + H2O | cytosol | - | G185E-5659 or G-10385 or G-10384 or G-12154 or AT4G35830 or HS02077 or HS04597 or YLR304C or EG12316 or EG11325 | -
_ACONITATEHYDR_RXN | Cis-Aconitate + H2O ⇌ (+)-threo-isocitric acid | cytosol | - | G185E-5659 or AT4G35830 or HS04597 or HS02077 or YLR304C or EG12316 or EG11325 | -
_ATP_CITRATE_PRO_S__LYASE_RXN | Citrate + Coenzyme A + ATP ⇌ Oxaloacetate + Acetyl-CoA + Phosphate + ADP | cytosol | - | G-9209 or G-9208 or AT5G49460 or AT1G10670 or HS05535 | -
_ACETALD_DEHYDROG_RXN | Acetyl-CoA + Nicotinamide adenine dinucleotide - reduced + PROTON ⇌ Acetaldehyde + Coenzyme A + Nicotinamide adenine dinucleotide | cytosol | - | G-80416 or G-101 or G-521 or G-8866 or G-9793 or GIO2-535 or STM2463 or EG10031 or M014 or G7285 | -
_ALCOHOL_DEHYDROG_RXN | Acetaldehyde + Nicotinamide adenine dinucleotide - reduced + PROTON ⇌ Ethanol + Nicotinamide adenine dinucleotide | cytosol | - | HS08983 or G-8608 or G-9977 or G-11534 or G-11535 or G-11540 or G-101 or G-14976 or GIO2-535 or YOL086C or YMR303C or YMR083W or YBR145W or G18NG-9876 or STM2461 or EG10031 or G6775 | -
_R141_RXN | Acetylen + H2O ⇌ Acetaldehyde | cytosol | - | G-10130 | -
_RXN0_5507 | (2R,3S)-3-(2-amino-4-oxo-3,4,7,8-tetrahydropteridin-6-yl)-2,3-dihydroxypropyl tetrahydrogen triphosphate + H2O ⇌ Acetaldehyde + 6-carboxy-5,6,7,8-tetrahydropterin + Inorganic triphosphate + 2 PROTON | cytosol | - | BSU13730 or G7431 | -
_MHPELY_RXN | (4S)-4-hydroxy-2-ketopentanoate ⇌ Acetaldehyde + Pyruvate | cytosol | - | G-2484 or G-8863 or G-520 or G-9791 or G6205 | -
_DEOXYRIBOSE_P_ALD_RXN | 2-Deoxy-D-ribose 5-phosphate ⇌ Glyceraldehyde 3-phosphate + Acetaldehyde | cytosol | - | G-80403 or EG10221 | -
_RXN_21316 | 5-deoxyribulose 1-phosphate ⇌ Dihydroxyacetone phosphate + Acetaldehyde | cytosol | - | G-80669 or G-80668 | -
_SEDOBISALDOL_RXN | Dihydroxyacetone phosphate + D-Erythrose 4-phosphate ⇌ Sedoheptulose 1,7-bisphosphate | cytosol | - | G-402 or G-403 or EG10282 | -
_SEDOHEPTULOSE_BISPHOSPHATASE_RXN | H2O + Sedoheptulose 1,7-bisphosphate → Sedoheptulose 7-phosphate + Phosphate | cytosol | - | G-11888 | -
_1TRANSKETO_RXN | Sedoheptulose 7-phosphate + Glyceraldehyde 3-phosphate ⇌ D-Ribose 5-phosphate + D-Xylulose 5-phosphate | cytosol | - | G-404 or G-165 or EG12100 or EG11427 | -
_PPENTOMUT_RXN | Alpha-D-Ribose 1-phosphate ⇌ D-Ribose 5-phosphate | cytosol | - | HS09924 or EG10220 | -
_PRPPSYN_RXN | D-Ribose 5-phosphate + ATP ⇌ PROTON + 5-Phospho-alpha-D-ribose 1-diphosphate + AMP | cytosol | - | G-157 or HS07410 or HS02317 or HS11931 or EG10774 | -
_ATPPHOSPHORIBOSYLTRANS_RXN | ATP + 5-Phospho-alpha-D-ribose 1-diphosphate → 1-(5-Phosphoribosyl)-ATP + Diphosphate | cytosol | - | G-216 or AT1G58080 or AT1G09795 or EG10449 | -
_HISTPRATPHYD_RXN | 1-(5-Phosphoribosyl)-ATP + H2O ⇌ 1-(5-Phosphoribosyl)-AMP + Diphosphate + PROTON | cytosol | - | G-80664 or G-217 or AT1G31860 or EG10451 | -
_HISTCYCLOHYD_RXN | 1-(5-Phosphoribosyl)-AMP + H2O ⇌ 1-(5-Phosphoribosyl)-5-[(5-phosphoribosylamino)methylideneamino]imidazole-4-carboxamide | cytosol | - | G-217 or AT1G31860 or EG10451 | -
_PRIBFAICARPISOM_RXN | 1-(5-Phosphoribosyl)-5-[(5-phosphoribosylamino)methylideneamino]imidazole-4-carboxamide ⇌ 5-[(5-phospho-1-deoxyribulos-1-ylamino)methylideneamino]-1-(5-phosphoribosyl)imidazole-4-carboxamide | cytosol | - | G-218 or AT2G36230 or EG10444 | -
_GLUTAMIDOTRANS_RXN | 5-[(5-phospho-1-deoxyribulos-1-ylamino)methylideneamino]-1-(5-phosphoribosyl)imidazole-4-carboxamide + L-Glutamine → PROTON + L-Glutamate + D-erythro-1-(Imidazol-4-yl)glycerol 3-phosphate + 5-Amino-1-(5-Phospho-D-ribosyl)imidazole-4-carboxamide | cytosol | - | EG10450 or EG10448 or AT4G26900 or G-219 or G-220 | -
_RXN_10066 | 5-Amino-1-(5-Phospho-D-ribosyl)imidazole-4-carboxamide + Formate + ATP → 5-Formamido-1-(5-phospho-D-ribosyl)imidazole-4-carboxamide + ADP + Phosphate | cytosol | - | G-11182 | -
_IMIDPHOSDEHYD_RXN | D-erythro-1-(Imidazol-4-yl)glycerol 3-phosphate → 3-(Imidazol-4-yl)-2-oxopropyl phosphate + H2O | cytosol | - | G-211 or AT3G22425 or EG10445 | -
_GLUTAMATE_N_ACETYLTRANSFERASE_RXN | L-Glutamate + N2-Acetyl-L-ornithine → N-Acetyl-L-glutamate + Ornithine | cytosol | - | G-289 or YMR062C | -
_ORNCARBAMTRANSFER_RXN | Ornithine + Carbamoyl phosphate ⇌ PROTON + L-Citrulline + Phosphate | cytosol | - | G-293 or G-185 or G-149 or YJL088W or HS00516 or AT1G75330 or G-17817 or EG10067 or EG10069 | -
_ARGSUCCINSYN_RXN | 1-deoxy-1-(N6-lysino)-D-fructose + L-Citrulline + ATP → PROTON + N(omega)-(L-Arginino)succinate + Diphosphate + AMP | cytosol | - | G-294 or YOL058W or HS05425 | -
_ARGSUCCINLYA_RXN | N(omega)-(L-Arginino)succinate → L-Arginine + Fumarate | cytosol | - | G-295 or YHR018C or HS10034 or EG11223 | -
_ARGININE_N_SUCCINYLTRANSFERASE_RXN | L-Arginine + Succinyl-CoA → PROTON + N2-Succinyl-L-arginine + Coenzyme A | cytosol | - | G-8984 or G-8983 or G6943 | -
_SUCCARGDIHYDRO_RXN | N2-Succinyl-L-arginine + 2 PROTON + 2 H2O → 2 Ammonia + CO2 + N2-Succinyl-L-ornithine | cytosol | - | G6941 | -
_ARGINASE_RXN | H2O + L-Arginine → Urea + Ornithine | cytosol | - | G-288 or HS04231 or HS01388 or YPL111W or G-9005 or AT4G08900 or G-11434 or G-11435 | -
_ACETYLORNDEACET_RXN | N2-Acetyl-L-ornithine + H2O ⇌ Ornithine + Acetate | cytosol | - | G-298 or EG11286 | -
_ACETATEKIN_RXN | ADP + Acetyl phosphate ⇌ ATP + Acetate | cytosol | - | G-103 or G-383 or G-229 or G-154 or G-10260 or GIO2-1257 or STM2468 or STM2469 or G-58764 or EG11809 or EG10027 | -
_ACETATE__COA_LIGASE_ADP_FORMING_RXN | Phosphate + Acetyl-CoA + ADP ⇌ Coenzyme A + Acetate + ATP | cytosol | - | G-9186 or G-9185 | -
_R322_RXN | Precorrin 5 + (S)-S-adenosyl-L-methionine + H2O ⇌ Acetate + S-Adenosyl-L-homocysteine + Precorrin 6A + 2 PROTON | cytosol | - | G-499 | -
_RXN_MG_PROTOPORPHYRIN_METHYLESTER_SYN | (S)-S-adenosyl-L-methionine + Magnesium protoporphyrin ⇌ S-Adenosyl-L-homocysteine + Magnesium protoporphyrin monomethyl ester | cytosol | - | AT4G25080 or G-10083 or G-15482 | -
_RXN_9229 | (S)-S-adenosyl-L-methionine + 2-heptaprenyl-3-methyl-5-hydroxy-6-methoxy-1,4-benzoquinol ⇌ PROTON + 2-[(2E,6E,10E,14E,18E,22E)-3,7,11,15,19,23,27-heptamethyloctacosa-2,6,10,14,18,22,26-heptaen-1-yl]-5,6-dimethoxy-3-methylbenzene-1,4-diol + S-Adenosyl-L-homocysteine | cytosol | - | - | -
_RXN_9227 | (S)-S-adenosyl-L-methionine + 2-[(2E,6E,10E,14E,18E,22E)-3,7,11,15,19,23,27-heptamethyloctacosa-2,6,10,14,18,22,26-heptaen-1-yl]-6-methoxybenzene-1,4-diol ⇌ PROTON + 2-methoxy-3-methyl-6-all-trans-heptaprenyl-1,4-benzoquinol + S-Adenosyl-L-homocysteine | cytosol | - | - | -
_RXN_9225 | (S)-S-adenosyl-L-methionine + 2-heptaprenyl-6-hydroxyphenol ⇌ PROTON + 2-[(2E,6E,10E,14E,18E,22E)-3,7,11,15,19,23,27-heptamethyloctacosa-2,6,10,14,18,22,26-heptaen-1-yl]-6-methoxyphenol + S-Adenosyl-L-homocysteine | cytosol | - | - | -
_RXN_9242 | (S)-S-adenosyl-L-methionine + 2-methoxy-6-[(2E,6E,10E,14E,18E,22E,26E,30E)-3,7,11,15,19,23,27,31,35-nonamethylhexatriaconta-2,6,10,14,18,22,26,30,34-nonaen-1-yl]benzene-1,4-diol ⇌ PROTON + 2-methoxy-3-methyl-6-all-trans-nonaprenyl-1,4-benzoquinol + S-Adenosyl-L-homocysteine | cytosol | - | - | -
_2_1_1_64_RXN | (S)-S-adenosyl-L-methionine + 3-demethylubiquinol-9 ⇌ PROTON + 2,3-dimethoxy-5-methyl-6-[(2E,6E,10E,14E,18E,22E,26E,30E)-3,7,11,15,19,23,27,31,35-nonamethylhexatriaconta-2,6,10,14,18,22,26,30,34-nonaen-1-yl]benzene-1,4-diol + S-Adenosyl-L-homocysteine | cytosol | - | G-10586 | -
_RXN_9240 | (S)-S-adenosyl-L-methionine + 2-nonaprenyl-6-hydroxyphenol ⇌ PROTON + 2-methoxy-6-(all-trans-nonaprenyl)phenol + S-Adenosyl-L-homocysteine | cytosol | - | - | -
_RXN_9237 | (S)-S-adenosyl-L-methionine + 2-decaprenyl-5-hydroxy-6-methoxy-3-methyl-1,4-benzoquinol ⇌ PROTON + Q10h2 + S-Adenosyl-L-homocysteine | cytosol | - | HS05632 or G-55027 | -
_RXN_9235 | (S)-S-adenosyl-L-methionine + 2-[(2E,6E,10E,14E,18E,22E,26E,30E,34E)-3,7,11,15,19,23,27,31,35,39-decamethyltetraconta-2,6,10,14,18,22,26,30,34,38-decaen-1-yl]-6-methoxybenzene-1,4-diol ⇌ PROTON + 2-decaprenyl-6-methoxy-3-methyl-1,4-benzoquinol + S-Adenosyl-L-homocysteine | cytosol | - | HS03347 or G-55028 | -
_RXN_9233 | (S)-S-adenosyl-L-methionine + 2-decaprenyl-6-hydroxyphenol ⇌ PROTON + 2-[(2E,6E,10E,14E,18E,22E,26E,30E,34E)-3,7,11,15,19,23,27,31,35,39-decamethyltetraconta-2,6,10,14,18,22,26,30,34,38-decaen-1-yl]-6-methoxyphenol + S-Adenosyl-L-homocysteine | cytosol | - | G-55027 | -
_RXN_11475 | (S)-S-adenosyl-L-methionine + Malonyl-[acyl-carrier protein] ⇌ Malonyl-[acp] methyl ester + S-Adenosyl-L-homocysteine | cytosol | - | EG10119 | -
_2_OCTAPRENYL_6_OHPHENOL_METHY_RXN | (S)-S-adenosyl-L-methionine + 2-Octaprenyl-6-hydroxyphenol ⇌ PROTON + 2-Octaprenyl-6-methoxyphenol + S-Adenosyl-L-homocysteine | cytosol | - | EG11143 | -
_2_OCTAPRENYL_6_METHOXYPHENOL_HYDROX_RXN | 2-Octaprenyl-6-methoxyphenol + O2 + Nicotinamide adenine dinucleotide phosphate - reduced + PROTON → 2-Octaprenyl-6-methoxy-1,4-benzoquinol + H2O + Nicotinamide adenine dinucleotide phosphate | cytosol | - | G-55024 or EG11324 | -
_2_OCTAPRENYL_METHOXY_BENZOQ_METH_RXN | (S)-S-adenosyl-L-methionine + 2-Octaprenyl-6-methoxy-1,4-benzoquinol ⇌ PROTON + S-Adenosyl-L-homocysteine + 2-Octaprenyl-3-methyl-6-methoxy- 1,4-benzoquinol | cytosol | - | EG11473 | -
_DHHB_METHYLTRANSFER_RXN | (S)-S-adenosyl-L-methionine + 2-Octaprenyl-3-methyl-5-hydroxy-6-methoxy-1,4-benzoquinol ⇌ PROTON + Ubiquinol-8 + S-Adenosyl-L-homocysteine | cytosol | - | EG11143 | -
_RXN_13826 | (S)-S-adenosyl-L-methionine + NNXVOJHDIACVHI-DLNMIVMTSA-H ⇌ Precorrin 8 + S-Adenosyl-L-homocysteine + 2 PROTON | cytosol | - | G-489 | -
_RXN_13824 | (S)-S-adenosyl-L-methionine + Precorrin 6B + PROTON ⇌ NNXVOJHDIACVHI-DLNMIVMTSA-H + S-Adenosyl-L-homocysteine + CO2 | cytosol | - | G-489 | -
_RXN_8675 | (S)-S-adenosyl-L-methionine + 3,3',3'',3'''-[(12S,13S)-3,8,13,17-tetrakis(carboxymethyl)-13-methyl-5,10,12,13,20,24-hexahydroporphyrin-2,7,12,18-tetrayl]tetrapropanoic acid ⇌ S-Adenosyl-L-homocysteine + Dihydrosirohydrochlorin | cytosol | - | G-508 or STM3477 or G-9411 or G3O-32035 or EG10188 | -
_2_1_1_133_RXN | (S)-S-adenosyl-L-methionine + Precorrin 4 ⇌ Precorrin 5 + S-Adenosyl-L-homocysteine + PROTON | cytosol | - | G-498 | -